Path2Models BMID000000140673: Glutathione metabolism
Organism: Clostridium botulinum (strain Eklund 17B / Type B)
10 reactions and 8 genes.
The model assigns no subsystems; reactions are grouped by the KEGG pathway of their KEGG reaction, so a group may be only a fragment of its pathway. Arrows are two-way because the pipeline did not curate directions.

reaction | equation | compartment | EC | gene rule | PMID
6-phospho-D-gluconate:NADP+ 2-oxidoreductase (decarboxylating) | CO(2) + D-ribulose 5-phosphate(2-) + NADPH <-> 6-phosphonatooxy-D-gluconate + NADP(+) | intracellular | 1.1.1.-, 1.1.1.44 | CLL_A1312 or MetaCyc_GJ4H_1306_MONOMER | -
Isocitrate:NADP+ oxidoreductase (decarboxylating) | CO(2) + 2-oxoglutarate + NADPH <-> NADP(+) + isocitrate(3-) | intracellular | 1.1.1.42 | CLL_A2649 | -
D-glucose-6-phosphate:NADP+ 1-oxidoreductase | H(+) + 6-O-phosphono-D-glucono-1,5-lactone + NADPH <-> NADP(+) + beta-D-glucose 6-phosphate(2-) | intracellular | 1.1.1.49 | - | -
S-adenosylmethioninamine:spermidine 3-aminopropyltransferase | H(+) + 5'-S-methyl-5'-thioadenosine + spermine(4+) <-> spermidine(3+) + S-adenosylmethioninaminium | intracellular | 2.5.1.16, 2.5.1.22 | CLL_A1013 | -
S-adenosylmethioninamine:putrescine 3-aminopropyltransferase | H(+) + spermidine(3+) + 5'-S-methyl-5'-thioadenosine <-> putrescine + S-adenosylmethioninaminium | intracellular | 2.5.1.16 | CLL_A1013 or MetaCyc_GJ4H_1007_MONOMER | -
S-adenosylmethioninamine:cadaverine 3-aminopropyltransferase | H(+) + 5'-S-methyl-5'-thioadenosine + aminopropylcadaverine <-> S-adenosylmethioninaminium + cadaverine | intracellular | 2.5.1.16 | CLL_A1013 | -
L-cysteinylglycine dipeptidase | H2O + L-cysteinylglycine <-> glycine + L-cysteine zwitterion | intracellular | 3.4.11.1, 3.4.11.2, 3.4.11.23, 3.4.13.-, 3.4.13.18, 3.4.13.3 | CLL_A0558 | -
L-glutamate:L-cysteine gamma-ligase (ADP-forming) | H(+) + L-gamma-glutamyl-L-cysteinate(1-) + ADP + phosphate <-> ATP + L-cysteine zwitterion + L-glutamate | intracellular | 6.3.2.2 | CLL_A1666 or MetaCyc_GJ4H_1657_MONOMER | -
R04951 | H2O + R-S-Cysteinylglycine <-> S-alkyl-L-cysteine + glycine | intracellular | 3.4.11.1, 3.4.11.2, 3.4.11.23, 3.4.13.- | CLL_A0558 | -
gamma-L-glutamyl-L-cysteine:glycine ligase (ADP-forming) | H(+) + glutathione + ADP + phosphate <-> glycine + ATP + L-gamma-glutamyl-L-cysteinate(1-) | intracellular | 6.3.2.3 | MetaCyc_GJ4H_1657_MONOMER | -

Genes: CLL_A1312, MetaCyc_GJ4H_1306_MONOMER, CLL_A1013, MetaCyc_GJ4H_1007_MONOMER, CLL_A2649, CLL_A1666, MetaCyc_GJ4H_1657_MONOMER, CLL_A0558